Cardiolipin Biosynthesis CL(10:0/17:0/20:0/a-21:0) (SMP0178453)

Organism: Homo sapiens
Category: Metabolic

Description
Cardiolipin (CL) is an important component of the inner mitochondrial membrane where it constitutes about 20% of the total lipid composition. It is essential for the optimal function of numerous enzymes that are involved in mitochondrial energy metabolism (Wikipedia). Cardiolipin biosynthesis occurs mainly in the mitochondria, but there also exists an alternative synthesis route for CDP-diacylglycerol that takes place in the endoplasmic reticulum. This second route may supplement this pathway. All membrane-localized enzymes are coloured dark green in the image. First, dihydroxyacetone phosphate (or glycerone phosphate) from glycolysis is used by the cytosolic enzyme glycerol-3-phosphate dehydrogenase [NAD(+)] to synthesize sn-glycerol 3-phosphate. Second, the mitochondrial outer membrane enzyme glycerol-3-phosphate acyltransferase esterifies an acyl-group to the sn-1 position of sn-glycerol 3-phosphate to form 1-acyl-sn-glycerol 3-phosphate (lysophosphatidic acid or LPA). Third, the enzyme 1-acyl-sn-glycerol-3-phosphate acyltransferase converts LPA into phosphatidic acid (PA or 1,2-diacyl-sn-glycerol 3-phosphate) by esterifying an acyl-group to the sn-2 position of the glycerol backbone. PA is then transferred to the inner mitochondrial membrane to continue cardiolipin synthesis. Fourth, magnesium-dependent phosphatidate cytidylyltransferase catalyzes the conversion of PA into CDP-diacylglycerol. Fifth, CDP-diacylglycerol--glycerol-3-phosphate 3-phosphatidyltransferase synthesizes phosphatidylglycerophosphate (PGP). Sixth, phosphatidylglycerophosphatase and protein-tyrosine phosphatase dephosphorylates PGP to form phosphatidylglycerol (PG). Last, cardiolipin synthase catalyzes the synthesis of cardiolipin by transferring a phosphatidyl group from a second CDP-diacylglycerol to PG. It requires a divalent metal cation cofactor.

References
PMID 16678169, PMID 21173190, PMID 22409430, PMID 18238778, PMID 24549054, PMID 7772607, PMID 14702039, PMID 17974005